One subsystem of Fusarium_graminearum_carvefungi_52biomass_shared_interface (JorgeAEP/JorgeEspejel_MasterThesis), a genome-scale metabolic model of Fusarium graminearum: 3 reactions and 2 genes.
The model file names no subsystems; reactions are grouped by the subsystem or pathway that their identifiers have in BiGG, VMH, KEGG or MetaCyc, so a group may be only a fragment of its pathway.

reaction | equation | compartment | EC | gene rule | PMID
diphosphate phosphohydrolase (3.6.1.1) | H2O + diphosphate(3-) → H+ + 2 phosphate | cytosol | 3.6.1.1 | XP_011316170.1 or FGSG_10414 | -
diphosphate phosphohydrolase (3.6.1.1) | H2O + diphosphate(3-) → H+ + 2 phosphate | mitochondrion | 3.6.1.1 | XP_011316170.1 or FGSG_10414 | -
diphosphate phosphohydrolase (3.6.1.1) | H2O + diphosphate(3-) → H+ + 2 phosphate | endoplasmic reticulum | 3.6.1.1 | XP_011316170.1 or FGSG_10414 | -

Subsystem: (aminomethyl)phosphonate degradation